B_fragilis_NCTC9343 (cumbof/muODE): 4-oxopentanoate degradation
Organism: an organism or community that the file does not name
10 reactions and 6 genes.

1. Butanoate:CoA ligase (AMP-forming) (rxn00873_c0), EC 6.2.1.2, 6.2.1.3
   ATP + CoA + Butyrate -> H+ + AMP + PPi + Butyryl-CoA  (cytosol)
   Genes: NC_003228_3_305 or NC_003228_3_3566 or NC_003228_3_4193 or NC_003228_3_453

2. (3R)-3-Hydroxyacyl-CoA:NADP+ oxidoreductase (rxn06038_c0), EC 1.1.1.36
   NADP + (R)-3-Hydroxyacyl-CoA <-> H+ + NADPH + 3-Oxoacyl-CoA  (cytosol)

3. 3_Hydroxybutyryl_CoA_reductase (rxn11381_c0), EC 1.1.1.36
   NAD + M_3_Hydroxybutyryl_CoA <-> 2 H+ + NADH + Acetoacetyl-CoA  (cytosol)
   Genes: NC_003228_3_3478 or NC_003228_3_3861

4. (R)-3-Hydroxybutanoyl-CoA:NADP+ oxidoreductase (rxn01453_c0), EC 1.1.1.36
   H+ + NADPH + Acetoacetyl-CoA -> NADP + (R)-3-Hydroxybutanoyl-CoA  (cytosol)
   Genes: NC_003228_3_3478 or NC_003228_3_3861

5. (S)-3-Hydroxybutanoyl-CoA:NADP+ oxidoreductase (rxn03861_c0), EC 1.1.1.36
   2 H+ + NADPH + Acetoacetyl-CoA -> NADP + 3-Hydroxybutanoyl-CoA  (cytosol)
   Genes: NC_003228_3_3478 or NC_003228_3_3861

6. (3R)-3-Hydroxyacyl-CoA:NADP+ oxidoreductase (rxn12767_c0), EC 1.1.1.36
   H+ + NADPH + 3-Oxodecanoyl-CoA <-> NADP + (R)-Hydroxydecanoyl-CoA  (cytosol)
   Genes: NC_003228_3_3478 or NC_003228_3_3861

7. (R)-Hydroxyacyl-CoA:NADP oxidoreductase (rxn12768_c0), EC 1.1.1.36
   H+ + NADPH + 3-Oxododecanoyl-CoA <-> NADP + (R)-3-Hydroxydodecanoyl-CoA  (cytosol)
   Genes: NC_003228_3_3478 or NC_003228_3_3861

8. (3R)-3-Hydroxyacyl-CoA:NADP+ oxidoreductase (rxn12769_c0), EC 1.1.1.36
   H+ + NADPH + 3-Oxotetradecanoyl-CoA <-> NADP + (R)-3-hydroxytetradecanoyl-coa  (cytosol)
   Genes: NC_003228_3_3478 or NC_003228_3_3861

9. (3R)-3-Hydroxyacyl-CoA:NADP+ oxidoreductase (rxn12770_c0), EC 1.1.1.36
   H+ + NADPH + 3-Oxohexanoyl-CoA <-> NADP + (R)-Hydroxyhexanoyl-CoA  (cytosol)
   Genes: NC_003228_3_3478 or NC_003228_3_3861

10. (3R)-3-Hydroxyacyl-CoA:NADP+ oxidoreductase (rxn12771_c0), EC 1.1.1.36
   H+ + NADPH + 3-Oxooctanoyl-CoA <-> NADP + (R)-Hydroxyoctanoyl-CoA  (cytosol)
   Genes: NC_003228_3_3478 or NC_003228_3_3861